One subsystem of Gut microbiome atlas model msp_0324, a genome-scale metabolic model of Alistipes sp. cv1 (metagenomic species pangenome msp_0324): 8 reactions.
The model file names no subsystems; reactions are grouped by the subsystem or pathway that their identifiers have in BiGG, VMH, KEGG or MetaCyc, so a group may be only a fragment of its pathway.

reaction | equation | compartment | EC | gene rule | PMID
L-Tryotophan indole-lyase (deaminating) | H2O + L-Tryptophan → NH3 + Pyruvate + indol | cytosol | 4.1.99.1 | - | -
L-Tryptophan:oxygen 2-oxidoreductase(decarboxylating) | O2 + L-Tryptophan → H2O + CO2 + Indole-3-acetamide | cytosol | 1.13.12.3 | - | -
N-Formylanthranilate amidohydrolase | H2O + Formylanthranilate ⇌ Formate + H+ + Anthranilate | cytosol | 3.5.1.9 | - | -
N-Formyl-L-kynurenine amidohydrolase | H2O + N-Formylkynurenine ⇌ Formate + H+ + L-Kynurenine | cytosol | 3.5.1.9 | - | -
Aryl-formylamine amidohydrolase | H2O + 5-Hydroxy-N-formylkynurenine ⇌ Formate + H+ + 5-Hydroxykynurenine | cytosol | 3.5.1.9 | - | -
Indole-3-acetaldehyde:NAD+ oxidoreductase | H2O + NAD + Indoleacetaldehyde → NADH + 2 H+ + Indoleacetate | cytosol | 1.2.1.3 | - | -
5-Hydroxyindoleacetaldehyde:NAD+ oxidoreductase | H2O + NAD + 5-Hydroxyindoleacetaldehyde → NADH + 2 H+ + 5-Hydroxyindoleacetate | cytosol | 1.2.1.3 | - | -
Hydorogen-peroxide:hydrogen-peroxide oxidoreductase | 4 O2 + 2 3-Hydroxyanthranilate → 2 H2O2 + 2 O2- + Cinnavalininate | cytosol | 1.11.1.6 | - | -

Subsystem: Tryptophan metabolism